One subsystem of 1630135.4 (emmamglass/ProbioticsAndWomensHealth), a genome-scale metabolic model of Dermabacter vaginalis: 11 reactions and 9 genes.
The model file names no subsystems; reactions are grouped by the subsystem or pathway that their identifiers have in BiGG, VMH, KEGG or MetaCyc, so a group may be only a fragment of its pathway.
Gene identifiers with a prefix, such as dva:DAD186_00220, appear to be sequence matches in KEGG and can belong to other species.

reaction | equation | compartment | EC | gene rule | PMID
ATP:D-ribulose 5-phosphotransferase | alpha-D-Ribulose + ATP ⇌ D-Ribulose5-phosphate + ADP + H+ | cytosol | 2.7.1.16 | dva:DAD186_00220 | -
ATP:L-ribulose 5-phosphotransferase | L-Ribulose + ATP ⇌ L-ribulose-5-phosphate + ADP + H+ | cytosol | 2.7.1.16 | dva:DAD186_00220 | -
D-Mannonate:NAD+ 5-oxidoreductase | D-Mannonate + NAD ⇌ D-Fructuronate + NADH + H+ | cytosol | 1.1.1.57 | dva:DAD186_03390 | -
D-glucuronate aldose-ketose-isomerase | beta-D-Glucuronic acid ⇌ D-Fructuronate | cytosol | 5.3.1.12 | dva:DAD186_03380 | -
2,5-dioxopentanoate:NADP+ 5-oxidoreductase | 2,5-Dioxopentanoate + H2O + NADP ⇌ NADPH + 2-Oxoglutarate + 2 H+ | cytosol | 1.2.1.26, 1.2.1.3 | cste:H3L98_00110 | -
2-Dehydro-3-Deoxy-D-Pentonate Glycolaldehyde-Lyase (Pyruvate-Forming) | 2-Dehydro-3-deoxy-D-xylonate ⇌ Glycolaldehyde + Pyruvate | cytosol | 4.1.2.28 | add:HUW48_09365 | -
D-Galacturonate aldose-ketose-isomerase | galacturonate ⇌ D-Tagaturonate | cytosol | 5.3.1.12 | dva:DAD186_03380 | -
D-Altronate:NAD+ 3-oxidoreductase | D-Altronate + NAD ⇌ NADH + H+ + D-Tagaturonate | cytosol | 1.1.1.58 | sbu:SpiBuddy_3010 | -
GALU | UTP + Glucose-1-phosphate ⇌ PPi + UDP-glucose | cytosol | 2.7.7.9 | dva:DAD186_09650 | -
D-xylose:NADP+ 1-oxidoreductase | beta-D-Xylose + NADP ⇌ D-Xylonolactone + NADPH + H+ | cytosol | 1.1.1.179 | pta:HPL003_12505 | -
2-Dehydro-3-deoxy-D-gluconate:NAD+ 5-oxidoreductase | 2-keto-3-deoxygluconate + NAD ⇌ 2,5-Diketo-3-deoxy-D-gluconate + NADH + H+ | cytosol | 1.1.1.125, 1.1.1.127 | cwo:Cwoe_2339 | -

Subsystem: Pentose and glucuronate interconversions